# Sulfoquinovose metabolism - Enterobacter kobei DSM 13645
KEGG pathway ekb00566
Organism: Enterobacter kobei DSM 13645 (Prokaryotes > Bacteria > Enterobacteria > Enterobacter)
The steps and any description are KEGG's general ones. This genome's genes are matched to them by orthology.
Only part of this genome's gene assignments is listed here.

Sulfoquinovose degradation, sulfoglycolytic Embden-Meyerhof pathway, beta-sulfoquinovose => (S)-DHPS (module M01049, partly present)
1. 6-Sulfo-beta-D-quinovose <=> 6-Deoxy-6-sulfo-D-fructose (R10765, EC 5.3.1.31). Catalysed by sulfoquinovose isomerase: BFV64_23255.
2. 6-Deoxy-6-sulfo-D-fructose => 6-Deoxy-6-sulfo-D-fructose 1-phosphate. Reaction R10970.
3. 6-Deoxy-6-sulfo-D-fructose 1-phosphate => (2S)-3-Sulfolactaldehyde. 6-Deoxy-6-sulfo-D-fructose 1-phosphate <=> Glycerone phosphate + (2S)-3-Sulfolactaldehyde (R10760, EC 4.1.2.57). Catalysed by sulfofructosephosphate aldolase: BFV64_23250.
4. (2S)-3-Sulfolactaldehyde => (2S)-2,3-Dihydroxypropane-1-sulfonate. (2S)-2,3-Dihydroxypropane-1-sulfonate + NAD+ <=> (2S)-3-Sulfolactaldehyde + NADH + H+ (R10719, EC 1.1.1.373). Catalysed by 4-hydroxybutyrate dehydrogenase / sulfolactaldehyde 3-reductase: BFV64_23245.

Further reactions
- (2R)-3-Sulfolactate <=> 3-Sulfopyruvate. (2R)-3-Sulfolactate + NAD+ <=> 3-Sulfopyruvate + NADH + H+ (R07136, EC 1.1.1.37). Catalysed by malate dehydrogenase: BFV64_21085.

Other genes on the map
- BFV64_23260: alpha-glucosidase [K15922; EC 3.2.1.199]
